One subsystem of Streptococcus_criceti_MAG_01_testmultiplegenomes (TheMEMOLab/SalmonMicrobialGenomeAtlas_SMGA), a genome-scale metabolic model of Streptococcus criceti: 93 reactions and 106 genes.

- 1,2-Diacyl-sn-glycerol (dioctadecanoyl, n-C18:0) [extracellular space] → 1,2-Diacyl-sn-glycerol (dioctadecanoyl, n-C18:0) [cytosol]. 1,2 diacylglycerol transport (extracellular to cytoplasm, n-C18:0), no gene assigned.
- Acetaldehyde [extracellular space] ⇌ Acetaldehyde [cytosol]. Acetaldehyde Reversible Transport, no gene assigned.
- N-acetyl-D-glucosamine [extracellular space] + Phosphoenolpyruvate [cytosol] → N-acetyl-D-glucosamine 6-phosphate(2-) [cytosol] + Pyruvate [cytosol]. N-Acetyl-D-glucosamine transport via PEP:Pyr PTS, encoded by Streptococcus_criceti_MAG_01__testmultiplegenomes.RAST.CDS.1527.
- Acetate [extracellular space] ⇌ Acetate [cytosol]. acetate transporter, no gene assigned.
- S-Adenosyl-L-homocysteine [cytosol] → S-Adenosyl-L-homocysteine [extracellular space]. Transport of S-adenosyl-L-homocysteine, secretion, no gene assigned.
- S-Adenosyl-L-methionine [extracellular space] + H+ [extracellular space] → S-Adenosyl-L-methionine [cytosol] + H+ [cytosol]. S-adenosyl-L-methionine transport in via proton symport, no gene assigned.
- D-Arabinose [extracellular space] ⇌ D-Arabinose [cytosol]. D-arabinose reversible transport, no gene assigned.
- Arbutin [extracellular space] + Phosphoenolpyruvate [cytosol] → Arbutin 6-phosphate [cytosol] + Pyruvate [cytosol]. arbutin transport via PEP:Pyr PTS, encoded by Streptococcus_criceti_MAG_01__testmultiplegenomes.RAST.CDS.1527.
- L-arabinose [extracellular space] + ATP [cytosol] + H2O [cytosol] → ADP [cytosol] + L-arabinose [cytosol] + H+ [cytosol] + phosphate [cytosol]. L-arabinose transport via ABC system (EC 3.6.3.17), encoded by Streptococcus_criceti_MAG_01__testmultiplegenomes.RAST.CDS.708.
- L-arginine [extracellular space] + H+ [extracellular space] → L-arginine [cytosol] + H+ [cytosol]. L arginine transport in via proton symport, no gene assigned.
- ATP [cytosol] + Biotin [extracellular space] + H2O [cytosol] → ADP [cytosol] + Biotin [cytosol] + H+ [cytosol] + phosphate [cytosol]. Biotin transport via ABC system, encoded by Streptococcus_criceti_MAG_01__testmultiplegenomes.RAST.CDS.620.
- Benzamide [extracellular space] + H+ [extracellular space] ⇌ Benzamide [cytosol] + H+ [cytosol]. Benzamide transport via proton symport, no gene assigned.
- benzoate [cytosol] → benzoate [extracellular space]. beta-glucuronidase reaction product export Benzoate, no gene assigned.
- calcium(2+) [extracellular space] + H+ [cytosol] → calcium(2+) [cytosol] + H+ [extracellular space]. Calcium transport via proton antiport, irreversible, no gene assigned.
- ATP [cytosol] + Cadmium [cytosol] + H2O [cytosol] → ADP [cytosol] + Cadmium [extracellular space] + H+ [cytosol] + phosphate [cytosol]. cadmium transport out via ABC system (EC 3.6.3.3, 3.6.3.46), encoded by Streptococcus_criceti_MAG_01__testmultiplegenomes.RAST.CDS.234 or Streptococcus_criceti_MAG_01__testmultiplegenomes.RAST.CDS.392.
- Cadmium [cytosol] + H+ [extracellular space] + potassium [extracellular space] ⇌ Cadmium [extracellular space] + H+ [cytosol] + potassium [cytosol]. cadmium transport out via antiport, reversible, encoded by Streptococcus_criceti_MAG_01__testmultiplegenomes.RAST.CDS.1794.
- potassium [extracellular space] ⇌ potassium [cytosol]. potassium transport via uniport reversible (facilitated diffusion), no gene assigned.
- H+ [extracellular space] + potassium [extracellular space] + Zinc [cytosol] ⇌ H+ [cytosol] + potassium [cytosol] + Zinc [extracellular space]. Zinc transport out via antiport, encoded by Streptococcus_criceti_MAG_01__testmultiplegenomes.RAST.CDS.1794.
- ATP [cytosol] + H2O [cytosol] + Zinc [extracellular space] → ADP [cytosol] + H+ [cytosol] + phosphate [cytosol] + Zinc [cytosol]. zinc transport via ABC system (EC 3.6.3.5), encoded by (Streptococcus_criceti_MAG_01__testmultiplegenomes.RAST.CDS.587 or Streptococcus_criceti_MAG_01__testmultiplegenomes.RAST.CDS.16) or (Streptococcus_criceti_MAG_01__testmultiplegenomes.RAST.CDS.586 or Streptococcus_criceti_MAG_01__testmultiplegenomes.RAST.CDS.17) or Streptococcus_criceti_MAG_01__testmultiplegenomes.RAST.CDS.1849.
- cellobiose [extracellular space] + Phosphoenolpyruvate [cytosol] → 6-Phospho-beta-D-glucosyl-(1,4)-D-glucose [cytosol] + Pyruvate [cytosol]. cellobiose transport via PEPPyr PTS, encoded by Streptococcus_criceti_MAG_01__testmultiplegenomes.RAST.CDS.604 or Streptococcus_criceti_MAG_01__testmultiplegenomes.RAST.CDS.1193 or Streptococcus_criceti_MAG_01__testmultiplegenomes.RAST.CDS.608 or Streptococcus_criceti_MAG_01__testmultiplegenomes.RAST.CDS.606.
- ATP [cytosol] + Choline [extracellular space] + H2O [cytosol] → ADP [cytosol] + Choline [cytosol] + H+ [cytosol] + phosphate [cytosol]. choline transport via ABC system, encoded by Streptococcus_criceti_MAG_01__testmultiplegenomes.RAST.CDS.80.
- Citrate [extracellular space] + H+ [extracellular space] → Citrate [cytosol] + H+ [cytosol]. citrate transport in via proton symport, encoded by Streptococcus_criceti_MAG_01__testmultiplegenomes.RAST.CDS.427 or Streptococcus_criceti_MAG_01__testmultiplegenomes.RAST.CDS.1931.
- 2 Chloride [extracellular space] + H+ [cytosol] ⇌ 2 Chloride [cytosol] + H+ [extracellular space]. Chloride/proton antiport, encoded by Streptococcus_criceti_MAG_01__testmultiplegenomes.RAST.CDS.505 or Streptococcus_criceti_MAG_01__testmultiplegenomes.RAST.CDS.1205.
- Chloride [extracellular space] → Chloride [cytosol]. Chloride uptake extracellular irreversible, encoded by Streptococcus_criceti_MAG_01__testmultiplegenomes.RAST.CDS.903 or Streptococcus_criceti_MAG_01__testmultiplegenomes.RAST.CDS.903.
- CO2 [extracellular space] ⇌ CO2 [cytosol]. CO2 Transporter via Diffusion, no gene assigned.
- Co2+ [cytosol] ⇌ Co2+ [extracellular space]. cobalt transport in/out via permease (no H+), encoded by Streptococcus_criceti_MAG_01__testmultiplegenomes.RAST.CDS.2043.
- ATP [cytosol] + L-cysteine [extracellular space] + H2O [cytosol] → ADP [cytosol] + L-cysteine [cytosol] + H+ [cytosol] + phosphate [cytosol]. L-cysteine transport via ABC system (EC 3.6.3.21), encoded by (Streptococcus_criceti_MAG_01__testmultiplegenomes.RAST.CDS.1742 or Streptococcus_criceti_MAG_01__testmultiplegenomes.RAST.CDS.1637) or Streptococcus_criceti_MAG_01__testmultiplegenomes.RAST.CDS.1638 or Streptococcus_criceti_MAG_01__testmultiplegenomes.RAST.CDS.1639.
- laurate [extracellular space] ⇌ laurate [cytosol]. Fatty acid (dodecanoate) transport via facilitated irreversible diffusion, no gene assigned.
- Ethanol [extracellular space] + H+ [extracellular space] ⇌ Ethanol [cytosol] + H+ [cytosol]. ethanol reversible transport via proton symport, no gene assigned.
- Fe2+ [extracellular space] → Fe2+ [cytosol]. Transport of Iron (Fe2+), encoded by Streptococcus_criceti_MAG_01__testmultiplegenomes.RAST.CDS.1393.
- ATP [cytosol] + Fe3+ [extracellular space] + H2O [cytosol] → ADP [cytosol] + Fe3+ [cytosol] + H+ [cytosol] + phosphate [cytosol]. iron (III) transport via ABC system (EC 3.6.3.30), no gene assigned.
- ATP [cytosol] + Ferrichrome [extracellular space] + H2O [cytosol] → ADP [cytosol] + Ferrichrome [cytosol] + H+ [cytosol] + phosphate [cytosol]. Ferrichrome transport via ABC module, encoded by Streptococcus_criceti_MAG_01__testmultiplegenomes.RAST.CDS.867.
- Folate [extracellular space] + H+ [extracellular space] ⇌ Folate [cytosol] + H+ [cytosol]. Folate Transport via Proton Symport, no gene assigned.
- Formate [extracellular space] ⇌ Formate [cytosol]. formate transport via diffusion, no gene assigned.
- D-Fructose [extracellular space] + Phosphoenolpyruvate [cytosol] → D-Fructose 1-phosphate [cytosol] + Pyruvate [cytosol]. D-fructose transport via PEP:Pyr PTS, encoded by Streptococcus_criceti_MAG_01__testmultiplegenomes.RAST.CDS.2003 or Streptococcus_criceti_MAG_01__testmultiplegenomes.RAST.CDS.1527 or Streptococcus_criceti_MAG_01__testmultiplegenomes.RAST.CDS.760 or Streptococcus_criceti_MAG_01__testmultiplegenomes.RAST.CDS.2003 or Streptococcus_criceti_MAG_01__testmultiplegenomes.RAST.CDS.2003.
- galactitol [extracellular space] + Phosphoenolpyruvate [cytosol] → Galactitol 1-phosphate [cytosol] + Pyruvate [cytosol]. Galactitol transport via PEP:Pyr PTS, encoded by (Streptococcus_criceti_MAG_01__testmultiplegenomes.RAST.CDS.696 and Streptococcus_criceti_MAG_01__testmultiplegenomes.RAST.CDS.1527) or Streptococcus_criceti_MAG_01__testmultiplegenomes.RAST.CDS.916 or Streptococcus_criceti_MAG_01__testmultiplegenomes.RAST.CDS.915 or (Streptococcus_criceti_MAG_01__testmultiplegenomes.RAST.CDS.698 or Streptococcus_criceti_MAG_01__testmultiplegenomes.RAST.CDS.917).
- D-Galactose [extracellular space] + Phosphoenolpyruvate [cytosol] → 6-Phospho-D-galactose [cytosol] + Pyruvate [cytosol]. D-galactose transport via PTS system, encoded by Streptococcus_criceti_MAG_01__testmultiplegenomes.RAST.CDS.824 or Streptococcus_criceti_MAG_01__testmultiplegenomes.RAST.CDS.823 or Streptococcus_criceti_MAG_01__testmultiplegenomes.RAST.CDS.825.
- D-Glucosamine [extracellular space] + Phosphoenolpyruvate [cytosol] → D-Glucosamine 6-phosphate [cytosol] + Pyruvate [cytosol]. D-glucosamine transport via PEP:Pyr PTS, encoded by Streptococcus_criceti_MAG_01__testmultiplegenomes.RAST.CDS.1527.
- ATP [cytosol] + D-glucose [extracellular space] + H2O [cytosol] → ADP [cytosol] + D-glucose [cytosol] + H+ [cytosol] + phosphate [cytosol]. D-glucose transport via ABC system (EC 3.6.3.17), encoded by Streptococcus_criceti_MAG_01__testmultiplegenomes.RAST.CDS.708.
- D-glucose [extracellular space] + Phosphoenolpyruvate [cytosol] → D-Glucose 6-phosphate [cytosol] + Pyruvate [cytosol]. D-glucose transport via PEP:Pyr PTS, encoded by Streptococcus_criceti_MAG_01__testmultiplegenomes.RAST.CDS.1527 or Streptococcus_criceti_MAG_01__testmultiplegenomes.RAST.CDS.617 or Streptococcus_criceti_MAG_01__testmultiplegenomes.RAST.CDS.1194 or Streptococcus_criceti_MAG_01__testmultiplegenomes.RAST.CDS.1528 or Streptococcus_criceti_MAG_01__testmultiplegenomes.RAST.CDS.617 or Streptococcus_criceti_MAG_01__testmultiplegenomes.RAST.CDS.617.
- ATP [cytosol] + L-glutamine [extracellular space] + H2O [cytosol] → ADP [cytosol] + L-glutamine [cytosol] + H+ [cytosol] + phosphate [cytosol]. L-glutamine transport via ABC system (EC 3.6.3.21), encoded by Streptococcus_criceti_MAG_01__testmultiplegenomes.RAST.CDS.2113 or Streptococcus_criceti_MAG_01__testmultiplegenomes.RAST.CDS.2112 or (Streptococcus_criceti_MAG_01__testmultiplegenomes.RAST.CDS.1825 or Streptococcus_criceti_MAG_01__testmultiplegenomes.RAST.CDS.2112).
- ATP [cytosol] + glycine betaine [extracellular space] + H2O [cytosol] → ADP [cytosol] + glycine betaine [cytosol] + H+ [cytosol] + phosphate [cytosol]. Glycine betaine transport via ABC system, encoded by Streptococcus_criceti_MAG_01__testmultiplegenomes.RAST.CDS.2175 or Streptococcus_criceti_MAG_01__testmultiplegenomes.RAST.CDS.2174 or Streptococcus_criceti_MAG_01__testmultiplegenomes.RAST.CDS.891 or Streptococcus_criceti_MAG_01__testmultiplegenomes.RAST.CDS.2175.
- Glycerol 3-phosphate [extracellular space] + H+ [extracellular space] ⇌ Glycerol 3-phosphate [cytosol] + H+ [cytosol]. glycerol-3-phosphate transport in via proton symport, encoded by Streptococcus_criceti_MAG_01__testmultiplegenomes.RAST.CDS.1892.
- ATP [cytosol] + Gly-Cys [extracellular space] + H2O [cytosol] → ADP [cytosol] + Gly-Cys [cytosol] + H+ [cytosol] + phosphate [cytosol]. Gly-Cys ABC transporter, encoded by Streptococcus_criceti_MAG_01__testmultiplegenomes.RAST.CDS.1629 or Streptococcus_criceti_MAG_01__testmultiplegenomes.RAST.CDS.1628.
- H2O [extracellular space] ⇌ H2O [cytosol]. H2O Transport via Diffusion, encoded by Streptococcus_criceti_MAG_01__testmultiplegenomes.RAST.CDS.1206.
- ATP [cytosol] + H2O [cytosol] + Protoheme [extracellular space] → ADP [cytosol] + H+ [cytosol] + Protoheme [cytosol] + phosphate [cytosol]. Heme transport via ABC system (EC 3.6.3.41), no gene assigned.
- ATP [cytosol] + H2O [cytosol] + Hg2+ [cytosol] → ADP [cytosol] + H+ [cytosol] + Hg2+ [extracellular space] + phosphate [cytosol]. Mercury (Hg+2) ABC transporter, encoded by Streptococcus_criceti_MAG_01__testmultiplegenomes.RAST.CDS.392 or Streptococcus_criceti_MAG_01__testmultiplegenomes.RAST.CDS.234.
- Hypoxanthine [extracellular space] ⇌ Hypoxanthine [cytosol]. Hypoxanthine Transport, encoded by Streptococcus_criceti_MAG_01__testmultiplegenomes.RAST.CDS.253.
- ATP [cytosol] + H2O [cytosol] + L-isoleucine [extracellular space] → ADP [cytosol] + H+ [cytosol] + L-isoleucine [cytosol] + phosphate [cytosol]. L-isoleucine transport via ABC system, encoded by Streptococcus_criceti_MAG_01__testmultiplegenomes.RAST.CDS.469 or Streptococcus_criceti_MAG_01__testmultiplegenomes.RAST.CDS.470 or Streptococcus_criceti_MAG_01__testmultiplegenomes.RAST.CDS.467 or Streptococcus_criceti_MAG_01__testmultiplegenomes.RAST.CDS.468 or Streptococcus_criceti_MAG_01__testmultiplegenomes.RAST.CDS.471.
- H+ [extracellular space] + potassium [extracellular space] → H+ [cytosol] + potassium [cytosol]. potassium irreversible transport  via proton symport, encoded by Streptococcus_criceti_MAG_01__testmultiplegenomes.RAST.CDS.1764 or Streptococcus_criceti_MAG_01__testmultiplegenomes.RAST.CDS.1763.
- Lactose [extracellular space] + Phosphoenolpyruvate [cytosol] → Lactose 6-phosphate [cytosol] + Pyruvate [cytosol]. Lactose transport via PEP:Pyr PTS, encoded by Streptococcus_criceti_MAG_01__testmultiplegenomes.RAST.CDS.828 or Streptococcus_criceti_MAG_01__testmultiplegenomes.RAST.CDS.828 or Streptococcus_criceti_MAG_01__testmultiplegenomes.RAST.CDS.827.
- ATP [cytosol] + H2O [cytosol] + L-leucine [extracellular space] → ADP [cytosol] + H+ [cytosol] + L-leucine [cytosol] + phosphate [cytosol]. L-leucine transport via ABC system, encoded by Streptococcus_criceti_MAG_01__testmultiplegenomes.RAST.CDS.469 or Streptococcus_criceti_MAG_01__testmultiplegenomes.RAST.CDS.470 or Streptococcus_criceti_MAG_01__testmultiplegenomes.RAST.CDS.467 or Streptococcus_criceti_MAG_01__testmultiplegenomes.RAST.CDS.468 or Streptococcus_criceti_MAG_01__testmultiplegenomes.RAST.CDS.471.
- H+ [extracellular space] + L-lysine [cytosol] ⇌ H+ [cytosol] + L-lysine [extracellular space]. L-lysine transport out via proton antiport reversible, no gene assigned.
- ATP [cytosol] + H2O [cytosol] + Maltose [extracellular space] → ADP [cytosol] + H+ [cytosol] + Maltose [cytosol] + phosphate [cytosol]. maltose transport via ABC system (EC 3.6.3.19), encoded by Streptococcus_criceti_MAG_01__testmultiplegenomes.RAST.CDS.708.
- Maltose [extracellular space] + Phosphoenolpyruvate [cytosol] → Maltose 6-phosphate [cytosol] + Pyruvate [cytosol]. maltose transport via PEP:Pyr PTS, encoded by Streptococcus_criceti_MAG_01__testmultiplegenomes.RAST.CDS.1527 or Streptococcus_criceti_MAG_01__testmultiplegenomes.RAST.CDS.617 or Streptococcus_criceti_MAG_01__testmultiplegenomes.RAST.CDS.617 or Streptococcus_criceti_MAG_01__testmultiplegenomes.RAST.CDS.617.
- H+ [extracellular space] + L-malate [extracellular space] ⇌ H+ [cytosol] + L-malate [cytosol]. L-malate reversible transport via proton symport, encoded by Streptococcus_criceti_MAG_01__testmultiplegenomes.RAST.CDS.1931.
- ATP [cytosol] + H2O [cytosol] + mannotriose (beta-1,4) [extracellular space] → ADP [cytosol] + H+ [cytosol] + mannotriose (beta-1,4) [cytosol] + phosphate [cytosol]. mannotriose transport via ABC transporter, no gene assigned.
- D-Mannose [extracellular space] + Phosphoenolpyruvate [cytosol] → D-Mannose 6-phosphate [cytosol] + Pyruvate [cytosol]. D-mannose transport via PEP:Pyr PTS, encoded by Streptococcus_criceti_MAG_01__testmultiplegenomes.RAST.CDS.257 or Streptococcus_criceti_MAG_01__testmultiplegenomes.RAST.CDS.1527 or Streptococcus_criceti_MAG_01__testmultiplegenomes.RAST.CDS.1576 or (Streptococcus_criceti_MAG_01__testmultiplegenomes.RAST.CDS.259 or Streptococcus_criceti_MAG_01__testmultiplegenomes.RAST.CDS.255 or Streptococcus_criceti_MAG_01__testmultiplegenomes.RAST.CDS.753) or (Streptococcus_criceti_MAG_01__testmultiplegenomes.RAST.CDS.255 or Streptococcus_criceti_MAG_01__testmultiplegenomes.RAST.CDS.753 or Streptococcus_criceti_MAG_01__testmultiplegenomes.RAST.CDS.259) or (Streptococcus_criceti_MAG_01__testmultiplegenomes.RAST.CDS.256 or Streptococcus_criceti_MAG_01__testmultiplegenomes.RAST.CDS.753).
- ATP [cytosol] + H2O [cytosol] + D-Methionine [extracellular space] → ADP [cytosol] + H+ [cytosol] + D-Methionine [cytosol] + phosphate [cytosol]. D-methionine transport via ABC system, encoded by Streptococcus_criceti_MAG_01__testmultiplegenomes.RAST.CDS.1743 and Streptococcus_criceti_MAG_01__testmultiplegenomes.RAST.CDS.1747.
- ATP [cytosol] + H2O [cytosol] + L-Methionine Sulfoxide [extracellular space] → ADP [cytosol] + H+ [cytosol] + L-Methionine Sulfoxide [cytosol] + phosphate [cytosol]. L-methionine S-oxide transport via ABC system, encoded by Streptococcus_criceti_MAG_01__testmultiplegenomes.RAST.CDS.1747 and Streptococcus_criceti_MAG_01__testmultiplegenomes.RAST.CDS.1743.
- ATP [cytosol] + H2O [cytosol] + L-methionine-R-sulfoxide [extracellular space] → ADP [cytosol] + H+ [cytosol] + L-methionine-R-sulfoxide [cytosol] + phosphate [cytosol]. L-methionine R-oxide transport via ABC system, encoded by Streptococcus_criceti_MAG_01__testmultiplegenomes.RAST.CDS.1743 and Streptococcus_criceti_MAG_01__testmultiplegenomes.RAST.CDS.1747.
- ATP [cytosol] + H2O [cytosol] + L-methionine [extracellular space] → ADP [cytosol] + H+ [cytosol] + L-methionine [cytosol] + phosphate [cytosol]. L-methionine transport via ABC system, encoded by (Streptococcus_criceti_MAG_01__testmultiplegenomes.RAST.CDS.1747 and Streptococcus_criceti_MAG_01__testmultiplegenomes.RAST.CDS.1743) or Streptococcus_criceti_MAG_01__testmultiplegenomes.RAST.CDS.1746.
- H+ [extracellular space] + L-methionine [extracellular space] ⇌ H+ [cytosol] + L-methionine [cytosol]. L-methionine reversible transport via proton symport, no gene assigned.
- D-Mannitol [extracellular space] + Phosphoenolpyruvate [cytosol] → D-Mannitol 1-phosphate [cytosol] + Pyruvate [cytosol]. mannitol transport via PEP:Pyr PTS, encoded by Streptococcus_criceti_MAG_01__testmultiplegenomes.RAST.CDS.1527 or Streptococcus_criceti_MAG_01__testmultiplegenomes.RAST.CDS.760 or Streptococcus_criceti_MAG_01__testmultiplegenomes.RAST.CDS.1479 or Streptococcus_criceti_MAG_01__testmultiplegenomes.RAST.CDS.1479 or Streptococcus_criceti_MAG_01__testmultiplegenomes.RAST.CDS.1477.
- H+ [extracellular space] + Mn2+ [extracellular space] → H+ [cytosol] + Mn2+ [cytosol]. manganese transport in via proton symport, encoded by Streptococcus_criceti_MAG_01__testmultiplegenomes.RAST.CDS.1250.
- H+ [extracellular space] + Sodium [cytosol] ⇌ H+ [cytosol] + Sodium [extracellular space]. Sodium Proton Antiporter (H:Na Is 1:1), encoded by (Streptococcus_criceti_MAG_01__testmultiplegenomes.RAST.CDS.1481 or Streptococcus_criceti_MAG_01__testmultiplegenomes.RAST.CDS.1252) or Streptococcus_criceti_MAG_01__testmultiplegenomes.RAST.CDS.80 or Streptococcus_criceti_MAG_01__testmultiplegenomes.RAST.CDS.981.
- Ammonium [extracellular space] ⇌ Ammonium [cytosol]. Transport of Ammonium ion, no gene assigned.
- NMN [extracellular space] → NMN [cytosol]. NMN permease, encoded by Streptococcus_criceti_MAG_01__testmultiplegenomes.RAST.CDS.319.
- O2 [extracellular space] → O2 [cytosol]. O2 transport in via diffusion, no gene assigned.
- ATP [cytosol] + H2O [cytosol] + Lead [cytosol] → ADP [cytosol] + H+ [cytosol] + Lead [extracellular space] + phosphate [cytosol]. Lead (Pb+2) ABC transporter, encoded by Streptococcus_criceti_MAG_01__testmultiplegenomes.RAST.CDS.392 or Streptococcus_criceti_MAG_01__testmultiplegenomes.RAST.CDS.234.
- H+ [extracellular space] + L-phenylalanine [extracellular space] ⇌ H+ [cytosol] + L-phenylalanine [cytosol]. L-phenylalanine reversible transport via proton symport, no gene assigned.
- ATP [cytosol] + H2O [cytosol] + phosphate [extracellular space] → ADP [cytosol] + H+ [cytosol] + 2 phosphate [cytosol]. phosphate transport via ABC system (EC 3.6.3.27), encoded by Streptococcus_criceti_MAG_01__testmultiplegenomes.RAST.CDS.1024 or Streptococcus_criceti_MAG_01__testmultiplegenomes.RAST.CDS.1023 or (Streptococcus_criceti_MAG_01__testmultiplegenomes.RAST.CDS.1020 or Streptococcus_criceti_MAG_01__testmultiplegenomes.RAST.CDS.1021) or (Streptococcus_criceti_MAG_01__testmultiplegenomes.RAST.CDS.315 or Streptococcus_criceti_MAG_01__testmultiplegenomes.RAST.CDS.1435 or Streptococcus_criceti_MAG_01__testmultiplegenomes.RAST.CDS.2298 or Streptococcus_criceti_MAG_01__testmultiplegenomes.RAST.CDS.1881 or Streptococcus_criceti_MAG_01__testmultiplegenomes.RAST.CDS.142 or Streptococcus_criceti_MAG_01__testmultiplegenomes.RAST.CDS.1865 or Streptococcus_criceti_MAG_01__testmultiplegenomes.RAST.CDS.2282 or Streptococcus_criceti_MAG_01__testmultiplegenomes.RAST.CDS.413 or Streptococcus_criceti_MAG_01__testmultiplegenomes.RAST.CDS.2287 or Streptococcus_criceti_MAG_01__testmultiplegenomes.RAST.CDS.1161 or Streptococcus_criceti_MAG_01__testmultiplegenomes.RAST.CDS.748) or Streptococcus_criceti_MAG_01__testmultiplegenomes.RAST.CDS.1022.
- H+ [extracellular space] + (R)-Pantothenate [extracellular space] ⇌ H+ [cytosol] + (R)-Pantothenate [cytosol]. Pantothenate reversible transport via proton symport, no gene assigned.
- ATP [cytosol] + H2O [cytosol] + L-proline [extracellular space] → ADP [cytosol] + H+ [cytosol] + phosphate [cytosol] + L-proline [cytosol]. L-proline transport via ABC system, encoded by Streptococcus_criceti_MAG_01__testmultiplegenomes.RAST.CDS.891.
- ATP [cytosol] + H2O [cytosol] + Putrescine [extracellular space] → ADP [cytosol] + H+ [cytosol] + phosphate [cytosol] + Putrescine [cytosol]. Putrescine-ABC transport (EC 3.6.3.31), encoded by Streptococcus_criceti_MAG_01__testmultiplegenomes.RAST.CDS.260 or Streptococcus_criceti_MAG_01__testmultiplegenomes.RAST.CDS.221 or Streptococcus_criceti_MAG_01__testmultiplegenomes.RAST.CDS.262 or Streptococcus_criceti_MAG_01__testmultiplegenomes.RAST.CDS.261.
- Pyridoxal [extracellular space] ⇌ Pyridoxal [cytosol]. Transport of Pyridoxal, no gene assigned.
- H+ [extracellular space] + Riboflavin [extracellular space] ⇌ H+ [cytosol] + Riboflavin [cytosol]. riboflavin transport in via proton symport reversible, encoded by Streptococcus_criceti_MAG_01__testmultiplegenomes.RAST.CDS.941.
- Phosphoenolpyruvate [cytosol] + Salicin [extracellular space] → Pyruvate [cytosol] + Salicin 6-phosphate [cytosol]. salicin transport via PEP:Pyr PTS, encoded by Streptococcus_criceti_MAG_01__testmultiplegenomes.RAST.CDS.1527.
- Phosphoenolpyruvate [cytosol] + D-glucitol [extracellular space] → Pyruvate [cytosol] + D-Sorbitol 6-phosphate [cytosol]. D sorbitol transport via PEPPyr PTS, encoded by Streptococcus_criceti_MAG_01__testmultiplegenomes.RAST.CDS.1225 or Streptococcus_criceti_MAG_01__testmultiplegenomes.RAST.CDS.1223 or Streptococcus_criceti_MAG_01__testmultiplegenomes.RAST.CDS.1527 or Streptococcus_criceti_MAG_01__testmultiplegenomes.RAST.CDS.1224 or Streptococcus_criceti_MAG_01__testmultiplegenomes.RAST.CDS.1224.
- H+ [extracellular space] + sulfate [extracellular space] ⇌ H+ [cytosol] + sulfate [cytosol]. sulfate transport in via proton symport, no gene assigned.
- ATP [cytosol] + H2O [cytosol] + Spermidine [extracellular space] → ADP [cytosol] + H+ [cytosol] + phosphate [cytosol] + Spermidine [cytosol]. spermidine transport via ABC system (EC 3.6.3.31), encoded by Streptococcus_criceti_MAG_01__testmultiplegenomes.RAST.CDS.260 or Streptococcus_criceti_MAG_01__testmultiplegenomes.RAST.CDS.221 or Streptococcus_criceti_MAG_01__testmultiplegenomes.RAST.CDS.262 or Streptococcus_criceti_MAG_01__testmultiplegenomes.RAST.CDS.261.
- ATP [cytosol] + H2O [cytosol] + Stachyose [extracellular space] → ADP [cytosol] + H+ [cytosol] + phosphate [cytosol] + Stachyose [cytosol]. stachyose transport via ABC system (import), no gene assigned.
- H+ [extracellular space] + Succinate [extracellular space] ⇌ H+ [cytosol] + Succinate [cytosol]. succinate transport via proton symport, no gene assigned.
- Phosphoenolpyruvate [cytosol] + Sucrose [extracellular space] → Pyruvate [cytosol] + Sucrose 6-phosphate [cytosol]. sucrose transport via PEP:Pyr PTS, encoded by (Streptococcus_criceti_MAG_01__testmultiplegenomes.RAST.CDS.74 or Streptococcus_criceti_MAG_01__testmultiplegenomes.RAST.CDS.1708 or Streptococcus_criceti_MAG_01__testmultiplegenomes.RAST.CDS.1945) or (Streptococcus_criceti_MAG_01__testmultiplegenomes.RAST.CDS.1945 or Streptococcus_criceti_MAG_01__testmultiplegenomes.RAST.CDS.74 or Streptococcus_criceti_MAG_01__testmultiplegenomes.RAST.CDS.1708) or Streptococcus_criceti_MAG_01__testmultiplegenomes.RAST.CDS.1527 or (Streptococcus_criceti_MAG_01__testmultiplegenomes.RAST.CDS.1945 or Streptococcus_criceti_MAG_01__testmultiplegenomes.RAST.CDS.1708).
- H+ [cytosol] + Thiamin [extracellular space] ⇌ H+ [extracellular space] + Thiamin [cytosol]. Thiamine Transport in via Proton Antiport, no gene assigned.
- Phosphoenolpyruvate [cytosol] + Trehalose [extracellular space] → Pyruvate [cytosol] + alpha,alpha-Trehalose 6-phosphate [cytosol]. trehalose transport via PEP:Pyr PTS (EC 2.7.1.69), encoded by Streptococcus_criceti_MAG_01__testmultiplegenomes.RAST.CDS.1858 or Streptococcus_criceti_MAG_01__testmultiplegenomes.RAST.CDS.1858 or Streptococcus_criceti_MAG_01__testmultiplegenomes.RAST.CDS.1858 or Streptococcus_criceti_MAG_01__testmultiplegenomes.RAST.CDS.1527.
- H+ [extracellular space] + L-tryptophan [extracellular space] ⇌ H+ [cytosol] + L-tryptophan [cytosol]. L-tryptophan reversible transport via proton symport, no gene assigned.
- H+ [extracellular space] + uracil [extracellular space] ⇌ H+ [cytosol] + uracil [cytosol]. uracil transport in via proton symport reversible, encoded by Streptococcus_criceti_MAG_01__testmultiplegenomes.RAST.CDS.2066 or Streptococcus_criceti_MAG_01__testmultiplegenomes.RAST.CDS.2066.
- ATP [cytosol] + H2O [cytosol] + L-valine [extracellular space] → ADP [cytosol] + H+ [cytosol] + phosphate [cytosol] + L-valine [cytosol]. L-valine transport via ABC system, encoded by Streptococcus_criceti_MAG_01__testmultiplegenomes.RAST.CDS.469 or Streptococcus_criceti_MAG_01__testmultiplegenomes.RAST.CDS.470 or Streptococcus_criceti_MAG_01__testmultiplegenomes.RAST.CDS.467 or Streptococcus_criceti_MAG_01__testmultiplegenomes.RAST.CDS.468 or Streptococcus_criceti_MAG_01__testmultiplegenomes.RAST.CDS.471.
- ATP [cytosol] + Cu2+ [extracellular space] + H2O [cytosol] → ADP [cytosol] + Cu2+ [cytosol] + H+ [cytosol] + phosphate [cytosol]. Copper transport via ABC system (EC 3.6.3.4), encoded by Streptococcus_criceti_MAG_01__testmultiplegenomes.RAST.CDS.392 or Streptococcus_criceti_MAG_01__testmultiplegenomes.RAST.CDS.234.
- ATP [cytosol] + Cu2+ [cytosol] + H2O [cytosol] → ADP [cytosol] + Cu2+ [extracellular space] + H+ [cytosol] + phosphate [cytosol]. Copper export via ATPase (EC 3.6.3, 3.6.3.4), encoded by Streptococcus_criceti_MAG_01__testmultiplegenomes.RAST.CDS.392 or Streptococcus_criceti_MAG_01__testmultiplegenomes.RAST.CDS.234.
- ATP [cytosol] + H2O [cytosol] + magnesium [extracellular space] → ADP [cytosol] + H+ [cytosol] + magnesium [cytosol] + phosphate [cytosol]. magnesium transport via ABC system (EC 3.6.3.2), no gene assigned.
- magnesium [cytosol] ⇌ magnesium [extracellular space]. magnesium transport in/out via permease (no H+), encoded by Streptococcus_criceti_MAG_01__testmultiplegenomes.RAST.CDS.2043.

Genes: Streptococcus_criceti_MAG_01__testmultiplegenomes.RAST.CDS.1527, Streptococcus_criceti_MAG_01__testmultiplegenomes.RAST.CDS.708, Streptococcus_criceti_MAG_01__testmultiplegenomes.RAST.CDS.620, Streptococcus_criceti_MAG_01__testmultiplegenomes.RAST.CDS.234, Streptococcus_criceti_MAG_01__testmultiplegenomes.RAST.CDS.392, Streptococcus_criceti_MAG_01__testmultiplegenomes.RAST.CDS.1794, Streptococcus_criceti_MAG_01__testmultiplegenomes.RAST.CDS.604, Streptococcus_criceti_MAG_01__testmultiplegenomes.RAST.CDS.1193, Streptococcus_criceti_MAG_01__testmultiplegenomes.RAST.CDS.608, Streptococcus_criceti_MAG_01__testmultiplegenomes.RAST.CDS.606, Streptococcus_criceti_MAG_01__testmultiplegenomes.RAST.CDS.80, Streptococcus_criceti_MAG_01__testmultiplegenomes.RAST.CDS.427, Streptococcus_criceti_MAG_01__testmultiplegenomes.RAST.CDS.1931, Streptococcus_criceti_MAG_01__testmultiplegenomes.RAST.CDS.505, Streptococcus_criceti_MAG_01__testmultiplegenomes.RAST.CDS.1205, Streptococcus_criceti_MAG_01__testmultiplegenomes.RAST.CDS.903, Streptococcus_criceti_MAG_01__testmultiplegenomes.RAST.CDS.2043, Streptococcus_criceti_MAG_01__testmultiplegenomes.RAST.CDS.1742, Streptococcus_criceti_MAG_01__testmultiplegenomes.RAST.CDS.1637, Streptococcus_criceti_MAG_01__testmultiplegenomes.RAST.CDS.1638, Streptococcus_criceti_MAG_01__testmultiplegenomes.RAST.CDS.1639, Streptococcus_criceti_MAG_01__testmultiplegenomes.RAST.CDS.1393, Streptococcus_criceti_MAG_01__testmultiplegenomes.RAST.CDS.867, Streptococcus_criceti_MAG_01__testmultiplegenomes.RAST.CDS.2003, Streptococcus_criceti_MAG_01__testmultiplegenomes.RAST.CDS.760, Streptococcus_criceti_MAG_01__testmultiplegenomes.RAST.CDS.696, Streptococcus_criceti_MAG_01__testmultiplegenomes.RAST.CDS.916, Streptococcus_criceti_MAG_01__testmultiplegenomes.RAST.CDS.915, Streptococcus_criceti_MAG_01__testmultiplegenomes.RAST.CDS.698, Streptococcus_criceti_MAG_01__testmultiplegenomes.RAST.CDS.917, Streptococcus_criceti_MAG_01__testmultiplegenomes.RAST.CDS.824, Streptococcus_criceti_MAG_01__testmultiplegenomes.RAST.CDS.823, Streptococcus_criceti_MAG_01__testmultiplegenomes.RAST.CDS.825, Streptococcus_criceti_MAG_01__testmultiplegenomes.RAST.CDS.617, Streptococcus_criceti_MAG_01__testmultiplegenomes.RAST.CDS.1194, Streptococcus_criceti_MAG_01__testmultiplegenomes.RAST.CDS.1528, Streptococcus_criceti_MAG_01__testmultiplegenomes.RAST.CDS.2113, Streptococcus_criceti_MAG_01__testmultiplegenomes.RAST.CDS.2112, Streptococcus_criceti_MAG_01__testmultiplegenomes.RAST.CDS.1825, Streptococcus_criceti_MAG_01__testmultiplegenomes.RAST.CDS.2175, Streptococcus_criceti_MAG_01__testmultiplegenomes.RAST.CDS.2174, Streptococcus_criceti_MAG_01__testmultiplegenomes.RAST.CDS.891, Streptococcus_criceti_MAG_01__testmultiplegenomes.RAST.CDS.1892, Streptococcus_criceti_MAG_01__testmultiplegenomes.RAST.CDS.1629, Streptococcus_criceti_MAG_01__testmultiplegenomes.RAST.CDS.1628, Streptococcus_criceti_MAG_01__testmultiplegenomes.RAST.CDS.1206, Streptococcus_criceti_MAG_01__testmultiplegenomes.RAST.CDS.253, Streptococcus_criceti_MAG_01__testmultiplegenomes.RAST.CDS.469, Streptococcus_criceti_MAG_01__testmultiplegenomes.RAST.CDS.470, Streptococcus_criceti_MAG_01__testmultiplegenomes.RAST.CDS.467, Streptococcus_criceti_MAG_01__testmultiplegenomes.RAST.CDS.468, Streptococcus_criceti_MAG_01__testmultiplegenomes.RAST.CDS.471, Streptococcus_criceti_MAG_01__testmultiplegenomes.RAST.CDS.1764, Streptococcus_criceti_MAG_01__testmultiplegenomes.RAST.CDS.1763, Streptococcus_criceti_MAG_01__testmultiplegenomes.RAST.CDS.828, Streptococcus_criceti_MAG_01__testmultiplegenomes.RAST.CDS.827, Streptococcus_criceti_MAG_01__testmultiplegenomes.RAST.CDS.257, Streptococcus_criceti_MAG_01__testmultiplegenomes.RAST.CDS.1576, Streptococcus_criceti_MAG_01__testmultiplegenomes.RAST.CDS.259, Streptococcus_criceti_MAG_01__testmultiplegenomes.RAST.CDS.255, Streptococcus_criceti_MAG_01__testmultiplegenomes.RAST.CDS.753, Streptococcus_criceti_MAG_01__testmultiplegenomes.RAST.CDS.256, Streptococcus_criceti_MAG_01__testmultiplegenomes.RAST.CDS.1743, Streptococcus_criceti_MAG_01__testmultiplegenomes.RAST.CDS.1747, Streptococcus_criceti_MAG_01__testmultiplegenomes.RAST.CDS.1746, Streptococcus_criceti_MAG_01__testmultiplegenomes.RAST.CDS.1479, Streptococcus_criceti_MAG_01__testmultiplegenomes.RAST.CDS.1477, Streptococcus_criceti_MAG_01__testmultiplegenomes.RAST.CDS.1250, Streptococcus_criceti_MAG_01__testmultiplegenomes.RAST.CDS.1481, Streptococcus_criceti_MAG_01__testmultiplegenomes.RAST.CDS.1252, Streptococcus_criceti_MAG_01__testmultiplegenomes.RAST.CDS.981, Streptococcus_criceti_MAG_01__testmultiplegenomes.RAST.CDS.319, Streptococcus_criceti_MAG_01__testmultiplegenomes.RAST.CDS.1024, Streptococcus_criceti_MAG_01__testmultiplegenomes.RAST.CDS.1023, Streptococcus_criceti_MAG_01__testmultiplegenomes.RAST.CDS.1020, Streptococcus_criceti_MAG_01__testmultiplegenomes.RAST.CDS.1021, Streptococcus_criceti_MAG_01__testmultiplegenomes.RAST.CDS.315, Streptococcus_criceti_MAG_01__testmultiplegenomes.RAST.CDS.1435, Streptococcus_criceti_MAG_01__testmultiplegenomes.RAST.CDS.2298, Streptococcus_criceti_MAG_01__testmultiplegenomes.RAST.CDS.1881, Streptococcus_criceti_MAG_01__testmultiplegenomes.RAST.CDS.142, Streptococcus_criceti_MAG_01__testmultiplegenomes.RAST.CDS.1865, Streptococcus_criceti_MAG_01__testmultiplegenomes.RAST.CDS.2282, Streptococcus_criceti_MAG_01__testmultiplegenomes.RAST.CDS.413, Streptococcus_criceti_MAG_01__testmultiplegenomes.RAST.CDS.2287, Streptococcus_criceti_MAG_01__testmultiplegenomes.RAST.CDS.1161, Streptococcus_criceti_MAG_01__testmultiplegenomes.RAST.CDS.748, Streptococcus_criceti_MAG_01__testmultiplegenomes.RAST.CDS.1022, Streptococcus_criceti_MAG_01__testmultiplegenomes.RAST.CDS.260, Streptococcus_criceti_MAG_01__testmultiplegenomes.RAST.CDS.221, Streptococcus_criceti_MAG_01__testmultiplegenomes.RAST.CDS.262, Streptococcus_criceti_MAG_01__testmultiplegenomes.RAST.CDS.261, Streptococcus_criceti_MAG_01__testmultiplegenomes.RAST.CDS.941, Streptococcus_criceti_MAG_01__testmultiplegenomes.RAST.CDS.1225, Streptococcus_criceti_MAG_01__testmultiplegenomes.RAST.CDS.1223, Streptococcus_criceti_MAG_01__testmultiplegenomes.RAST.CDS.1224, Streptococcus_criceti_MAG_01__testmultiplegenomes.RAST.CDS.74, Streptococcus_criceti_MAG_01__testmultiplegenomes.RAST.CDS.1708, Streptococcus_criceti_MAG_01__testmultiplegenomes.RAST.CDS.1945, Streptococcus_criceti_MAG_01__testmultiplegenomes.RAST.CDS.1858, Streptococcus_criceti_MAG_01__testmultiplegenomes.RAST.CDS.2066, Streptococcus_criceti_MAG_01__testmultiplegenomes.RAST.CDS.587, Streptococcus_criceti_MAG_01__testmultiplegenomes.RAST.CDS.16, Streptococcus_criceti_MAG_01__testmultiplegenomes.RAST.CDS.586, Streptococcus_criceti_MAG_01__testmultiplegenomes.RAST.CDS.17, Streptococcus_criceti_MAG_01__testmultiplegenomes.RAST.CDS.1849

Subsystem: Transport, extracellular